# Proteasome - Methanococcus maripaludis C5
KEGG pathway mmq03050
Organism: Methanococcus maripaludis C5 (Prokaryotes > Archaea > Methanobacteriota > Methanococcus)
Derived from the reference map by orthology, which does not show that the pathway is active here.
Class: Genetic Information Processing > Folding, sorting and degradation

Genes:
MmarC5_1761: Proteasome-activating nucleotidase [K03420]
MmarC5_1422: proteasome subunit alpha 4 [K03432; EC 3.4.25.1]
MmarC5_0881: proteasome endopeptidase complex, beta component, Threonine peptidase, MEROPS family T01A [K03433; EC 3.4.25.1]
